Exchange and demand reactions in Cellulomonas massiliensis JC225
Subsystem of EMBL GEMs Cellulomonas massiliensis JC225, a genome-scale metabolic model of Cellulomonas massiliensis JC225. It holds 150 reactions.

Boundary reactions, extracellular space, both ways: D-Glucose; H2O; 2',3'-Cyclic AMP; 2',3'-Cyclic CMP; 2',3'-Cyclic GMP; 2',3'-Cyclic UMP; H+; 2-Phosphoglycolate; L-Leucine; 3'-AMP; 3'-cmp; 3'-GMP; 3 Hydroxyphenylacetic acid; L-alanine-D-glutamate-meso-2,6-diaminoheptanedioate; 3'-UMP; Chloride; Dextrin; Starch; L-Arabinose; L Arabinitol; 4-Aminobutanoate; Acetaldehyde; N-Acetyl-D-glucosamine; Acetate; Choline; Phosphate; Acetyl-cystine-bimane; Ammonium; Adenine; Agmatine; D-Alanyl-D-alanine; L-Asparagine; L-Cysteine; D-Alanine; L-Glutamine; L-Serine; L-Arginine; Cys-Gly; Maltose; N-Acetyl-D-glucosamine(anhydrous)N-Acetylmuramic acid; D Arabinose; Fe3+; L-Lysine; Ornithine; Arsenite; Arsenate; Potassium; L-Proline; Cellobiose; Methanol; Bimane; Butanesulfonate; Butyrate (n-C4:0); Benzoate; Calcium; Citrate; Magnesium; Mn2+; Co2+; Zinc; Succinate; Formate; Oxalate; CO2; Cu2+; O2; L-Glutamate; Decanoate (n-C10:0); Deoxyribose; D-Galacturonate; Hexadecenoate (n-C16:1); Octadecenoate (n-C18:1); Ethanesulfonate; Ethanol; H2; Fe2+; Fe-enterobactin; Fumarate; Glycerophosphoglycerol; D-Glucosamine; Reduced glutathione; D-Glucarate; D-Glucuronate; Beta-1,3/1,4-glucan (Barley, n=6, Glc beta1->3,4 Glc); Beta-1,3/1,4-glucan (Barley, n=4, Glc beta1->3,4 Glc); Glycerol 3-phosphate; Glycine betaine; (R)-Glycerate; Glycerol; Guanine; Hydrogen sulfide; Protoheme; 4-Hydroxyphenylacetate; Hypoxanthine; Hexanoate (n-C6:0); Taurine; L-Isoleucine; Myo-Inositol; Isethionic acid; Alpha L Arabinan; Lactose; Laminaribiose; Laminarin (n=30 repeat units, beta -1,3 glc); Maltoheptaose; Two linked disacharide pentapeptide murein units (uncrosslinked, middle of chain); Two disacharide linked murein units, pentapeptide crosslinked tetrapeptide (A2pm->D-ala) (middle of chain); Two disacharide linked murein units, pentapeptide corsslinked tripeptide (A2pm->A2pm) (middle of chain); Three linked disacharide pentapeptide murein units (uncrosslinked, middle of chain); Three disacharide linked murein units (pentapeptide crosslinked tetrapeptide (A2pm->D-ala) tetrapeptide corsslinked tetrapeptide (A2pm->D-ala)) (middle of chain); L-Methionine; Molybdate; Undecaprenyl-diphospho-N-acetylmuramoyl-(N-acetylglucosamine)-L-ala-D-glu-meso-2,6-diaminopimeloyl-D-ala-D-ala; Undecaprenyl diphosphate; Methanesulfonate; Nitrite; UMP; Nitrate; Uridine; Undecaprenyl diphosphate galactose-rhamnose-mannose-abequose-acetyl; Octanoate (n-C8:0); (R)-Pantothenate; Propionate (n-C3:0); Phosphonate; Putrescine; Pyruvate; Sulfate; L-Valine; Raffinose; D-Ribose; Salmochelin-S4; D-Sorbitol; Sucrose; Sulfoacetate; Thiamin; Thymine; Toluene; Trehalose; Thiosulfate; Tetradecenoate (n-C14:1); Uracil; Xanthosine; Xylan (12 backbone units, 3 glcur side chain); Xylan (4 backbone units, 1 glcur side chain); Xylan (8 backbone units, 2 glcur side chain); Xylotriose; D-Xylose; Xylobiose.

Boundary reactions, cytosol, leaves the system: 4-hydroxy-5-methyl-3(2H)-furanone; Molybdate; Siroheme.